One subsystem of filtered-Reactions.tbl (DriesClose/Validation-PaRMMoSaHN), a genome-scale metabolic model of an organism or community that the file does not name: 8 reactions and 4 genes.

1. UTP:alpha-D-glucose-1-phosphate uridylyltransferase, EC 2.7.7.64, 2.7.7.9
   UTP + Glucose-1-phosphate <-> PPi + UDP-glucose  (cytosol)
   Genes: EABAIN_07200

2. ATP:D-fructose 6-phosphotransferase, EC 2.7.1.4
   ATP + D-Fructose -> H+ + ADP + D-fructose-6-phosphate  (cytosol)
   Genes: EABAIN_03525 or EABAIN_07665

3. D-glucose-6-phosphate aldose-ketose-isomerase, EC 5.3.1.9
   D-glucose-6-phosphate <-> D-fructose-6-phosphate  (cytosol)
   Genes: EABAIN_11900

4. beta-D-Glucose 6-phosphate ketol-isomerase, EC 5.3.1.9
   beta-D-Glucose 6-phosphate <-> D-fructose-6-phosphate  (cytosol)
   Genes: EABAIN_11900

5. alpha-D-Glucose 6-phosphate ketol-isomerase, EC 5.3.1.9
   D-glucose-6-phosphate <-> beta-D-Glucose 6-phosphate  (cytosol)
   Genes: EABAIN_11900

6. ATP:D-fructose 6-phosphotransferase, EC 2.7.1.4
   ATP + D-Fructose -> H+ + ADP + 6-O-phosphonato-beta-D-fructofuranose  (cytosol)
   Genes: EABAIN_03525 or EABAIN_07665

7. alpha-D-Glucose 6-phosphate ketol-isomerase, EC 5.3.1.9
   6-O-phosphonato-alpha-D-glucopyranose <-> 6-O-phosphonato-beta-D-fructofuranose  (cytosol)
   Genes: EABAIN_11900

8. ATP:D-fructose 6-phosphotransferase, EC 2.7.1.4
   ATP + FRUCTOSE -> H+ + ADP + 6-O-phosphonato-beta-D-fructofuranose  (cytosol)
   Genes: EABAIN_03525 or EABAIN_07665

Subsystem: sucrose degradation II (sucrose synthase)